One subsystem of AGORA2 Ruminiclostridium thermocellum DSM 2360, a genome-scale metabolic model of Ruminiclostridium thermocellum DSM 2360, version 2.01: 11 reactions and 9 genes.

1. adenylsuccinate lyase, EC 4.3.2.2
   N6-(1,2-Dicarboxyethyl)-AMP <=> AMP + Fumarate  (cytosol)
   Genes: LQRI_RS07520

2. adenylosuccinate lyase, EC 4.3.2.2
   (S)-2-[5-Amino-1-(5-phospho-D-ribosyl)imidazole-4-carboxamido]succinate <=> 5-Amino-1-(5-Phospho-D-ribosyl)imidazole-4-carboxamide + Fumarate  (cytosol)
   Genes: LQRI_RS07520

3. Phosphoribosylaminoimidazolecarboxamide Formyltransferase, EC 2.1.2.3
   10-Formyltetrahydrofolate + 5-Amino-1-(5-Phospho-D-ribosyl)imidazole-4-carboxamide <=> 5-Formamido-1-(5-phospho-D-ribosyl)imidazole-4-carboxamide + 5,6,7,8-Tetrahydrofolate  (cytosol)
   Genes: LQRI_RS05180 and LQRI_RS05180

4. IMP Cyclohydrolase, EC 2.1.2.3, 3.5.4.10
   Water + IMP <=> 5-Formamido-1-(5-phospho-D-ribosyl)imidazole-4-carboxamide  (cytosol)
   Genes: LQRI_RS05180 and LQRI_RS05180

5. Glutamine Phosphoribosyldiphosphate Amidotransferase, EC 2.4.2.14
   L-glutamine + Water + 5-Phospho-alpha-D-ribose 1-diphosphate => L-glutamate + Diphosphate + 5-Phospho-beta-D-ribosylamine  (cytosol)
   Genes: LQRI_RS05165

6. phosphoribosylglycinamide synthetase, EC 6.3.4.13
   ATP + Glycine + 5-Phospho-beta-D-ribosylamine => ADP + N1-(5-Phospho-D-ribosyl)glycinamide + proton + hydrogenphosphate  (cytosol)
   Genes: LQRI_RS05185

7. phosphoribosylglycinamide formyltransferase, irreversible, EC 2.1.2.2
   10-Formyltetrahydrofolate + N1-(5-Phospho-D-ribosyl)glycinamide => N2-Formyl-N1-(5-phospho-D-ribosyl)glycinamide + proton + 5,6,7,8-Tetrahydrofolate  (cytosol)
   Genes: LQRI_RS05175

8. Phosphoribosylformylglycinamidine Synthase, EC 6.3.5.3
   ATP + N2-Formyl-N1-(5-phospho-D-ribosyl)glycinamide + L-glutamine + Water => ADP + 2-(Formamido)-N1-(5-phospho-D-ribosyl)acetamidine + L-glutamate + proton + hydrogenphosphate  (cytosol)
   Genes: LQRI_RS08530 and unknown gene and LQRI_RS08530

9. phosphoribosylaminoimidazole synthase, EC 6.3.3.1
   ATP + 2-(Formamido)-N1-(5-phospho-D-ribosyl)acetamidine => ADP + 5-amino-1-(5-phospho-D-ribosyl)imidazole + 2 proton + hydrogenphosphate  (cytosol)
   Genes: LQRI_RS05170

10. Phosphoribosylaminoimidazole carboxylase, EC 4.1.1.21
   5-amino-1-(5-phospho-D-ribosyl)imidazole + ATP + Bicarbonate => 5-amino-1-(5-phospho-D-ribosyl)imidazole-4-carboxylate + ADP + proton + hydrogenphosphate  (cytosol)
   Genes: LQRI_RS05160 and unknown gene

11. phosphoribosylaminoimidazolesuccinocarboxamide synthase, EC 6.3.2.6
   5-amino-1-(5-phospho-D-ribosyl)imidazole-4-carboxylate + L-aspartate + ATP => (S)-2-[5-Amino-1-(5-phospho-D-ribosyl)imidazole-4-carboxamido]succinate + ADP + proton + hydrogenphosphate  (cytosol)
   Genes: LQRI_RS02150

Genes: LQRI_RS07520, LQRI_RS05180, LQRI_RS05160, LQRI_RS05175, LQRI_RS05165, LQRI_RS05185, LQRI_RS05170, LQRI_RS02150, LQRI_RS08530

Subsystem: Purine synthesis